NAD Metabolism in an organism or community that the file does not name
Subsystem of GintestinalisAssemblageBGS_B (maureencarey/paradigm), a genome-scale metabolic model of an organism or community that the file does not name. It holds 4 reactions and 3 genes.
The model file names no subsystems; reactions are grouped by the subsystem or pathway that their identifiers have in BiGG, VMH, KEGG or MetaCyc, so a group may be only a fragment of its pathway.

1. Purine nucleoside phosphorylase (PNP), EC 2.4.2.1
   Phosphate + N Ribosylnicotinamide C11H15N2O5 => H+ + Nicotinamide + Alpha-D-Ribose 1-phosphate  (cytosol)
   Genes: GSB_153472-t26_1-p1
   KEGG R02294; MetaNetX MNXR103048

2. Nicotinamide N methyltransferase (NNMT), EC 2.1.1.1
   S-Adenosyl-L-methionine + Nicotinamide => 1 Methylnicotinamide + S-Adenosyl-L-homocysteine  (cytosol)
   Genes: GSB_154218-t26_1-p1
   Rhea 23884, 23885; KEGG R01269; MetaNetX MNXR101981

3. Nucleotide phosphatase (NP1), EC 2.4.2.1
   H+ + Nicotinate + Alpha-D-Ribose 1-phosphate => Nicotinate D-ribonucleoside + Phosphate  (cytosol)
   Genes: GSB_153472-t26_1-p1
   KEGG R02295; MetaNetX MNXR102011

4. Nicotinate-mononucleotide adenylyltransferase (NADS2), EC 6.3.5.1
   ATP + Deamino-NAD+ + L-Glutamine + H2O => AMP + L-Glutamate + H+ + NAD+ + Diphosphate  (cytosol)
   Genes: GSB_31530-t26_1-p1
   Rhea 24384, 24386; KEGG R00257; MetaNetX MNXR97678

Genes: GSB_153472-t26_1-p1, GSB_154218-t26_1-p1, GSB_31530-t26_1-p1